One subsystem of TannulataAnkara (maureencarey/paradigm), a genome-scale metabolic model of an organism or community that the file does not name: 3 reactions and 1 gene.
The model file names no subsystems; reactions are grouped by the subsystem or pathway that their identifiers have in BiGG, VMH, KEGG or MetaCyc, so a group may be only a fragment of its pathway.

- Folate + H+ + NADH => 7,8-Dihydrofolate + NAD+ in the cytosol. Dihydrofolate:NAD+ oxidoreductase (EC 1.5.1.3), encoded by TA08775-t26_1-p1. KEGG R02235; MetaNetX MNXR97399.
- Folate + 2 H+ + 2 NADH => 2 NAD+ + 5,6,7,8-Tetrahydrofolate in the cytosol. 5,6,7,8-Tetrahydrofolate:NAD+ oxidoreductase (EC 1.5.1.3), encoded by TA08775-t26_1-p1. KEGG R00937; MetaNetX MNXR104809.
- Folate + 2 H+ + 2 NADPH => 2 NADP+ + 5,6,7,8-Tetrahydrofolate in the cytosol. 5,6,7,8-Tetrahydrofolate:NADP+ oxidoreductase (EC 1.5.1.3), encoded by TA08775-t26_1-p1. KEGG R00940; MetaNetX MNXR104810.

Subsystem: Folate biosynthesis